Glycolysis / Gluconeogenesis in Rothia kristinae
Subsystem of 37923.24 (emmamglass/ProbioticsAndWomensHealth), a genome-scale metabolic model of Rothia kristinae. It holds 32 reactions and 47 genes.
The model file names no subsystems; reactions are grouped by the subsystem or pathway that their identifiers have in BiGG, VMH, KEGG or MetaCyc, so a group may be only a fragment of its pathway.
Identifiers like aqd:D1816_25410 are KEGG genes, often of other species, which seem to stand in for this genome's matching genes.

1. Enzyme N6-(Dihydrolipoyl)Lysine:Nad+ Oxidoreductase; Dihydrolipoyl Dehydrogenase (rxn31329_c), EC 1.8.1.4
   Dihydrolipoamide-E + NAD <=> Enzyme N6-(lipoyl)lysine + NADH + H+  (cytosol)
   Genes: aqd:D1816_25410 or cthm:CFE_2278 or kfv:AS188_09125 or drm:Dred_2832 or tpe:Tpen_1824

2. ATP:alpha-D-glucose 6-phosphotransferase (rxn38359_c), EC 2.7.1.1, 2.7.1.2
   ALPHA-D-GLUCOSE + ATP <=> 6-O-phosphonato-alpha-D-glucopyranose + ADP + H+  (cytosol)
   Genes: erz:ER308_09210

3. RXN-6182 (rxn38399_c), EC 5.3.1.9
   6-O-phosphonato-alpha-D-glucopyranose <=> 6-O-phosphonato-beta-D-fructofuranose  (cytosol)
   Genes: rter:IDM49_03940

4. D-fructose 1,6-diphosphatase (rxn30665_c), EC 3.1.3.11
   1,6-di-O-phosphonato-beta-D-fructofuranose + H2O <=> Phosphate + 6-O-phosphonato-beta-D-fructofuranose  (cytosol)
   Genes: kii:KocCE7_09365

5. 6-phosphofructokinase (rxn38004_c), EC 2.7.1.11
   ATP + 6-O-phosphonato-beta-D-fructofuranose <=> ADP + H+ + 1,6-di-O-phosphonato-beta-D-fructofuranose  (cytosol)
   Genes: rter:IDM49_03000

6. 1,6-Diphosphofructose aldolase (rxn38097_c), EC 4.1.2.13
   1,6-di-O-phosphonato-beta-D-fructofuranose <=> Glycerone-phosphate + Glyceraldehyde3-phosphate  (cytosol)
   Genes: kpl:KPaMU14_11470

7. Triosephosphate Isomerase (rxn33035_c), EC 5.3.1.1
   Glyceraldehyde3-phosphate <=> Glycerone-phosphate  (cytosol)
   Genes: kfv:AS188_09635

8. 3-phosphoglyceraldehyde dehydrogenase (rxn38113_c), EC 1.2.1.12, 1.2.1.59
   NAD + Phosphate + Glyceraldehyde3-phosphate <=> NADH + H+ + 1,3-Bisphospho-D-glycerate  (cytosol)
   Genes: kfv:AS188_05775 or rmu:RMDY18_11150

9. 3-PGK (rxn38257_c), EC 2.7.2.3
   ATP + 3-Phosphoglycerate <=> 1,3-Bisphospho-D-glycerate + ADP  (cytosol)
   Genes: krs:EQG70_10465

10. Protein-N(pai)-phosphohistidine:sugar N(pai)-phosphotransferase (rxn15363_c), EC 2.7.1.69
   Protein N-pros-phosphohistidine + ALPHA-D-GLUCOSE <=> Protein histidine + 6-O-phosphonato-alpha-D-glucopyranose  (cytosol)
   Genes: enr:H650_08010

11. Protein-N(pai)-phosphohistidine:sugar N(pai)-phosphotransferase (rxn06678_c), EC 2.7.1.69
   Salicin + Protein N-pros-phosphohistidine <=> Salicin-6P + Protein histidine  (cytosol)
   Genes: enr:H650_08010

12. Salicin 6-phosphate glucohydrolase (rxn03482_c), EC 3.2.1.86
   Salicin-6P + H2O <=> Saligenin + beta-D-Glucose 6-phosphate  (cytosol)
   Genes: rter:IDM49_01400

13. Glucokinase (rxn33404_c), EC 2.7.1.1, 2.7.1.2
   beta-D-Glucose + ATP <=> beta-D-Glucose 6-phosphate + ADP + H+  (cytosol)
   Genes: erz:ER308_09210

14. Glucose-6-Phosphate Isomerase (rxn34220_c), EC 5.1.3.15, 5.3.1.9
   D-glucose-6-phosphate <=> beta-D-Glucose 6-phosphate  (cytosol)
   Genes: rter:IDM49_03940

15. Glucose-6-Phosphate Isomerase (rxn33486_c), EC 5.3.1.9
   beta-D-Glucose 6-phosphate <=> D-fructose-6-phosphate  (cytosol)
   Genes: rter:IDM49_03940

16. Arbutin 6-phosphate glucohydrolase (rxn03481_c), EC 3.2.1.86
   Arbutin-6P + H2O <=> Quinol + beta-D-Glucose 6-phosphate  (cytosol)
   Genes: rter:IDM49_01400

17. Protein-N(pai)-phosphohistidine:sugar N(pai)-phosphotransferase (rxn06860_c), EC 2.7.1.69
   Ursin + Protein N-pros-phosphohistidine <=> Arbutin-6P + Protein histidine  (cytosol)
   Genes: enr:H650_08010

18. 2-Phospho-D-glycerate 2,3-phosphomutase (rxn35234_c), EC 5.4.2.1, 5.4.2.11, 5.4.2.12
   3-Phosphoglycerate <=> 2-Phospho-D-glycerate  (cytosol)
   Genes: cej:GC089_11995 or rter:IDM49_09790 or kphy:AOZ06_09565 or vim:GWK91_02315 or sphe:GFH32_06725

19. 14-3-2-protein (rxn37953_c), EC 4.2.1.11
   2-Phospho-D-glycerate <=> H2O + Phosphoenolpyruvate  (cytosol)
   Genes: krh:KRH_17820

20. ATP:pyruvate 2-O-phosphotransferase (rxn35242_c), EC 2.7.1.40
   ADP + Phosphoenolpyruvate + H+ <=> ATP + Pyruvate  (cytosol)
   Genes: rter:IDM49_06880

21. (S)-Lactate:NAD+ oxidoreductase (rxn34240_c), EC 1.1.1.27
   L-Lactate + NAD <=> NADH + Pyruvate + H+  (cytosol)
   Genes: rter:IDM49_06470

22. pyruvate dehydrogenase E1 component alpha subunit (rxn31361_c), EC 1.2.4.1, 2.2.1.6, 4.1.1.1
   Pyruvate + TPP + H+ => 2-Hydroxyethyl-ThPP + CO2  (cytosol)
   Genes: krs:EQG70_07785 or rter:IDM49_04865 or kod:HBK84_01830 or psey:GU243_06705 or cdo:CDOO_05305 or krs:EQG70_04270

23. 2-(alpha-Hydroxyethyl)thiamine diphosphate:lipoamide (rxn34254_c), EC 1.2.4.1
   Lipoamide + 2-Hydroxyethyl-ThPP <=> TPP + S-Acetyldihydrolipoamide  (cytosol)
   Genes: krs:EQG70_07785 or kod:HBK84_01830 or krs:EQG70_04270

24. DIHYDLIPACETRANS-RXN (rxn38077_c), EC 2.3.1.12
   Acetyl-CoA + Dihydrolipoamide <=> S-Acetyldihydrolipoamide + CoA  (cytosol)
   Genes: kii:KocCE7_01590

25. Gtp:Oxaloacetate Carboxy-Lyase (Adding Gtp;Phosphoenolpyruvate-Forming) (rxn00305_c), EC 4.1.1.32
   Oxaloacetate + GTP <=> CO2 + GDP + Phosphoenolpyruvate  (cytosol)
   Genes: krs:EQG70_03945

26. ALCOHOL-DEHYDROG-RXN (rxn38034_c), EC 1.1.1.1, 1.1.1.71
   Ethanol + NAD <=> Acetaldehyde + NADH + H+  (cytosol)
   Genes: msm:MSMEG_6616 or kod:HBK84_06505 or bri:FDF13_06840 or halr:EFA46_010005 or ncl:C5F47_08205 or mdx:BTO20_12475

27. Aldehyde Dehydrogenase, Putative / Antiquitin, Putative (rxn31363_c), EC 1.2.1.3, 1.2.1.4, 1.2.1.5
   H2O + NADP + Acetaldehyde <=> NADPH + Acetate + 2 H+  (cytosol)
   Genes: mick:B1A86_00010605

28. Acetyl-Coa Synthetase (rxn30338_c), EC 6.2.1.1
   ATP + CoA + Acetate => PPi + AMP + Acetyl-CoA + H+  (cytosol)
   Genes: krh:KRH_04560 or ati:AL072_28255 or arq:BWQ92_07755 or lok:Loa_02491

29. Acetate--Coa Ligase (Adp-Forming) (rxn31758_c), EC 6.2.1.13
   ATP + CoA + Acetate <=> ADP + Phosphate + Acetyl-CoA  (cytosol)
   Genes: iag:Igag_1585

30. Aldehyde Dehydrogenase, Putative (Aldh) (rxn31362_c), EC 1.2.1.3, 1.2.1.5
   H2O + NAD + Acetaldehyde <=> NADH + Acetate + 2 H+  (cytosol)
   Genes: bme:BMEII0141

31. Phosphoglucomutase (rxn33867_c), EC 5.4.2.2, 5.4.2.5
   Glucose-1-phosphate <=> D-glucose-6-phosphate  (cytosol)
   Genes: kpl:KPaMU14_01405 or stur:STURON_00823

32. Itp:Oxaloacetate Carboxy-Lyase (Adding Itp; Phosphoenolpyruvate-Forming) (rxn00519_c), EC 4.1.1.32
   Oxaloacetate + ITP => CO2 + Phosphoenolpyruvate + IDP  (cytosol)
   Genes: krs:EQG70_03945